beta-Alanine Metabolism (SMP0447863)

Organism: Bacteroides plebeius
Category: Metabolite Pathway / Metabolic
Propagated by homology from SMP0000915

Description:
Beta-Alanine metabolism starts as a product of aspartate metabolism. Aspartate is decarboxylated by aspartate 1-decarboxylase, releasing carbon dioxide and beta-alanine. Beta-Alanine is then metabolized through a pantothenate synthease resulting in pantothenic acid. Pantothenic acid then undergoes phosphorylation through an ATP-driven pantothenate kinase, resulting in D-4-phosphopantothenate. Pantothenate, vitamin B5, is a precursor for synthesis of 4'-phosphopantetheine moiety of coenzyme A and acyl carrier protein. Plants and microorganisms can synthesize pantothenate de novo, but animals must obtain it from diet. Enzymes of beta-alanine metabolism are targets for anti-microbial drugs.